iJN1463_naringenin_corrected (SBGlab/introduccion_a_FLYCOP): Alternate Carbon, Levulinate Metabolism
Organism: Pseudomonas putida KT2440
8 reactions and 5 genes.
The model file names no subsystems; reactions are grouped by the subsystem or pathway that their identifiers have in BiGG, VMH, KEGG or MetaCyc, so a group may be only a fragment of its pathway.

reaction | equation | compartment | EC | gene rule | PMID
4HPTNCOAL: 4 Hydroxypentanoate CoA ligase | ATP + CoA + 4 Hydroxypentanoate → AMP + Diphosphate + 4 Hydroxypentanoyl CoA | cytosol | - | PP_2795 | -
4HPTNCOAK: 4 Hydroxypentanoyl CoA kinase | ATP + 4 Hydroxypentanoyl CoA → ADP + H+ + 4 Phosphooxypentanoyl CoA | cytosol | - | PP_2791 and PP_2792 | -
4POPCOAM: 4 (Phosphooxy pentanoyl CoA mutase | 4 Phosphooxypentanoyl CoA → Phosphate + 3 Pentenoyl CoA | cytosol | - | PP_2793 | -
4POPCOAM2: 4 (Phosphooxy pentanoyl CoA mutase | 3 Pentenoyl CoA ⇌ 2 Pentenoyl CoA | cytosol | - | PP_2793 | -
4POPCOAM3: 4 (Phosphooxy pentanoyl CoA mutase | H2O + 2 Pentenoyl CoA → 3-Hydroxypentoyl-CoA | cytosol | - | PP_2793 | -
LEVUACOAL: Levulinate CoA ligase | ATP + CoA + 4 Oxopentanoate → AMP + Diphosphate + 4 Oxopentanoyl CoA | cytosol | - | PP_2795 | -
4OXPTCOADHx: 4 Oxopentanoyl CoA 4 dehydrogenase (NAD) | H+ + NADH + 4 Oxopentanoyl CoA → NAD+ + 4 Hydroxypentanoyl CoA | cytosol | - | PP_2794 | -
4OXPTCOADHy: 4 Oxopentanoyl CoA 4 dehydrogenase (NADP) | H+ + NADPH + 4 Oxopentanoyl CoA → NADP+ + 4 Hydroxypentanoyl CoA | cytosol | - | PP_2794 | -

Genes: PP_2791, PP_2792, PP_2795, PP_2794, PP_2793